Carbon fixation in photosynthetic organisms in Collinsella aerofaciens
Subsystem of 74426.0 (lanl/friendlyNets), a genome-scale metabolic model of Collinsella aerofaciens. It holds 3 reactions and 5 genes.
The model file names no subsystems; reactions are grouped by the subsystem or pathway that their identifiers have in BiGG, VMH, KEGG or MetaCyc, so a group may be only a fragment of its pathway.

1. Sedoheptulose 1,7-bisphosphate D-glyceraldehyde-3-phosphate-lyase, EC 4.1.2.-, 4.1.2.13
   Sedoheptulose 1,7-bisphosphate ⇌ D-Erythrose4-phosphate + Glycerone-phosphate  (cytosol)
   Genes: WP_006234429.1

2. D-Fructose 6-phosphate:D-glyceraldehyde-3-phosphate glycolaldehyde transferase, EC 2.2.1.1
   D-fructose-6-phosphate + Glyceraldehyde3-phosphate ⇌ D-Xylulose5-phosphate + D-Erythrose4-phosphate  (cytosol)
   Genes: WP_006235618.1 or WP_138112998.1 or WP_138113000.1 or WP_117746489.1

3. D-fructose-6-phosphate D-erythrose-4-phosphate-lyase (adding phosphate, acetyl-phosphate-forming), EC 4.1.2.22
   6-O-phosphonato-beta-D-fructofuranose + Phosphate → H2O + Acetylphosphate + D-Erythrose4-phosphate  (cytosol)

Genes: WP_006234429.1, WP_006235618.1, WP_138112998.1, WP_138113000.1, WP_117746489.1